Metabolic pathways - Marasmius oreades (fairy-ring mushroom) (part 7 of 9)
KEGG pathway more01100
Organism: Marasmius oreades (fairy-ring mushroom) (Eukaryotes > Fungi > Basidiomycetes > Agaricomycetes)
Projected from a reference pathway through KEGG orthologs, so not all of it need apply to this organism.

[Further reactions]
  (S)-3-Methyl-2-oxopentanoic acid <=> [Dihydrolipoyllysine-residue (2-methylpropanoyl)transferase] S-(2-methylbutanoyl)dihydrolipoyllysine. (S)-3-Methyl-2-oxopentanoic acid + Enzyme N6-(lipoyl)lysine <=> [Dihydrolipoyllysine-residue (2-methylpropanoyl)transferase] S-(2-methylbutanoyl)dihydrolipoyllysine + CO2 (R04225, EC 1.2.4.4). Catalysed by 2-oxoisovalerate dehydrogenase E1 component subunit alpha: E1B28_012238; 2-oxoisovalerate dehydrogenase E1 component subunit beta: DIN4.
  (S)-2-Methylbutanoyl-CoA <=> [Dihydrolipoyllysine-residue (2-methylpropanoyl)transferase] S-(2-methylbutanoyl)dihydrolipoyllysine. (S)-2-Methylbutanoyl-CoA + Enzyme N6-(dihydrolipoyl)lysine <=> CoA + [Dihydrolipoyllysine-residue (2-methylpropanoyl)transferase] S-(2-methylbutanoyl)dihydrolipoyllysine (R03174, EC 2.3.1.168). Catalysed by 2-oxoisovalerate dehydrogenase E2 component (dihydrolipoyl transacylase): E1B28_009553.
  D-Fructose <=> D-Fructose 6-phosphate. ATP + D-Fructose <=> ADP + D-Fructose 6-phosphate (R00760, EC 2.7.1.1). Catalysed by hexokinase: E1B28_004041, E1B28_006363.
  D-Fructose 1-phosphate <=> Glycerone phosphate. D-Fructose 1-phosphate <=> Glycerone phosphate + D-Glyceraldehyde (R02568, EC 4.1.2.13). Catalysed by fructose-bisphosphate aldolase, class I: E1B28_012310; fructose-bisphosphate aldolase, class II: E1B28_003236, E1B28_003881.
  alpha-D-Glucose <=> beta-D-Glucose (R01602, EC 5.1.3.3). Catalysed by aldose 1-epimerase: E1B28_004200, E1B28_010911, E1B28_011762.
  beta-D-Glucose <=> beta-D-Glucose 6-phosphate. ATP + beta-D-Glucose <=> ADP + beta-D-Glucose 6-phosphate (R01600, EC 2.7.1.1). Catalysed by hexokinase: E1B28_004041, E1B28_006363.
  alpha-D-Glucose <=> Dextrin. Dextrin + H2O <=> D-Glucose + Dextrin (R01791, EC 3.2.1.3). Catalysed by glucoamylase: E1B28_010051 (66079127).
  CMP <=> Cytidine. CMP + H2O <=> Cytidine + Orthophosphate (R00511, EC 3.1.3.5). Catalysed by 5'-nucleotidase: E1B28_005020, E1B28_008535.
  Cytidine <=> Uridine. Cytidine + H2O <=> Uridine + Ammonia (R01878, EC 3.5.4.5). Catalysed by cytidine deaminase: E1B28_001682 (66070758).
  Uracil <=> Pseudouridine 5'-phosphate. Uracil + D-Ribose 5-phosphate <=> Pseudouridine 5'-phosphate + H2O (R01055, EC 4.2.1.70). Catalysed by pseudouridylate synthase / pseudouridine kinase: E1B28_000973 (66070049).
  CMP <=> Cytidine. ATP + Cytidine <=> ADP + CMP (R00513, EC 2.7.1.48). Catalysed by uridine kinase: E1B28_011223 (66080298).
  CMP <=> Cytidine. UTP + Cytidine <=> UDP + CMP (R00516). Catalysed by uridine kinase: E1B28_011223.
  CMP <=> Cytidine. GTP + Cytidine <=> GDP + CMP (R00517, EC 2.7.1.48). Catalysed by uridine kinase: E1B28_011223.
  CMP <=> Cytidine. dATP + Cytidine <=> dADP + CMP (R01548). Catalysed by uridine kinase: E1B28_011223.
  CMP <=> Cytidine. dGTP + Cytidine <=> dGDP + CMP (R02091). Catalysed by uridine kinase: E1B28_011223.
  CMP <=> Cytidine. dCTP + Cytidine <=> dCDP + CMP (R02371). Catalysed by uridine kinase: E1B28_011223.
  CMP <=> Cytidine. dUTP + Cytidine <=> dUDP + CMP (R02372). Catalysed by uridine kinase: E1B28_011223.
  CTP <=> CDP. CTP + H2O <=> CDP + Orthophosphate (R00569, EC 3.6.1.5). Catalysed by Golgi apyrase: E1B28_009222.
  CDP <=> CMP. ATP + CMP <=> ADP + CDP (R00512, EC 2.7.4.14). Catalysed by UMP-CMP kinase: UCK1.
  CDP <=> CMP. CDP + H2O <=> CMP + Orthophosphate (R00514, EC 3.6.1.5). Catalysed by Golgi apyrase: E1B28_009222.
  UTP <=> UDP. UTP + H2O <=> UDP + Orthophosphate (R00159, EC 3.6.1.5). Catalysed by Golgi apyrase: E1B28_009222.
  dUDP <=> dUMP. ATP + dUMP <=> ADP + dUDP (R02098, EC 2.7.4.9). Catalysed by dTMP kinase: E1B28_012580.
  dUMP <=> dCMP. dCMP + H2O <=> dUMP + Ammonia (R01663, EC 3.5.4.12). Catalysed by dCMP deaminase: E1B28_001444 (66070520).
  D-Proline <=> 1-Pyrroline-2-carboxylate. D-Proline + Oxygen <=> 1-Pyrroline-2-carboxylate + Hydrogen peroxide (R02894, EC 1.4.3.3). Catalysed by D-amino-acid oxidase: E1B28_010899, E1B28_010900.
  Cadaverine <=> 5-Aminopentanal. Cadaverine + H2O + Oxygen <=> 5-Aminopentanal + Ammonia + Hydrogen peroxide (R06740, EC 1.4.3.21). Catalysed by primary-amine oxidase: E1B28_004834 (66073910), E1B28_011653 (66080728).
  (S)-2,3,4,5-Tetrahydropyridine-2-carboxylate <=> L-Pipecolate. L-Pipecolate + Oxygen <=> (S)-2,3,4,5-Tetrahydropyridine-2-carboxylate + Hydrogen peroxide (R02204, EC 1.5.3.7). Catalysed by sarcosine oxidase / L-pipecolate oxidase: E1B28_010077.
  D-Serine <=> Pyruvate. D-Serine <=> Pyruvate + Ammonia (R00221, EC 4.3.1.18). Catalysed by D-serine ammonia-lyase: E1B28_000960 (66070036).
  L-Serine <=> Dehydroalanine. L-Serine <=> Dehydroalanine + H2O (R00590, EC 4.3.1.17). Catalysed by L-serine/L-threonine ammonia-lyase: E1B28_004714.
  L-Serine <=> L-Cysteine. L-Serine + Hydrogen sulfide <=> L-Cysteine + H2O (R00891, EC 4.2.1.22). Catalysed by cystathionine beta-synthase: E1B28_007360.
  L-Serine <=> 5,10-Methylenetetrahydromethanopterin. L-Serine + 5,6,7,8-Tetrahydromethanopterin <=> 5,10-Methylenetetrahydromethanopterin + Glycine + H2O (R09099, EC 2.1.2.1). Catalysed by glycine hydroxymethyltransferase: E1B28_004994.
  UDP-N-acetyl-alpha-D-glucosamine <=> Chitin. UDP-N-acetyl-alpha-D-glucosamine + Chitin <=> UDP + Chitin (R02335, EC 2.4.1.16). Catalysed by chitin synthase: E1B28_000758 (66069834), CHS2 (66070692), E1B28_001780 (66070856), CHS7 (66073469), E1B28_004916 (66073992), E1B28_006786 (66075862), CHS4 (66076992), CHS1 (66078989).
  Chitin <=> N-Acetyl-D-glucosamine. Chitin + H2O <=> N-Acetyl-D-glucosamine + Chitin (R01206, EC 3.2.1.14). Catalysed by chitinase: E1B28_000242 (66069318), E1B28_001354 (66070430), E1B28_004226 (66073302), E1B28_004713 (66073789), E1B28_004969 (66074045), E1B28_005933 (66075009), E1B28_009997 (66079073), E1B28_011320 (66080395), E1B28_013751 (66082826).
  Chitin <=> Chitosan. Chitin + n H2O <=> Chitosan + n Acetate (R02333, EC 3.5.1.41). Catalysed by chitin deacetylase: E1B28_004356 (66073432), E1B28_011672 (66080747), E1B28_011674 (66080749).
  Chitin <=> Chitobiose. Chitin + H2O <=> Chitobiose + Chitin (R02334, EC 3.2.1.14). Catalysed by chitinase: E1B28_000242, E1B28_001354, E1B28_004226, E1B28_004713, E1B28_004969, E1B28_005933, E1B28_009997, E1B28_011320, E1B28_013751.
  Chitobiose <=> N-Acetyl-D-glucosamine. Chitobiose + H2O <=> 2 N-Acetyl-D-glucosamine (R00022, EC 3.2.1.52). Catalysed by beta-N-acetylhexosaminidase: E1B28_002774 (66071850); hexosaminidase: E1B28_012769, E1B28_012808, E1B28_012811.
  Uroporphyrinogen I <=> Coproporphyrinogen I. Uroporphyrinogen I <=> Coproporphyrinogen I + 4 CO2 (R04972, EC 4.1.1.37). Catalysed by uroporphyrinogen decarboxylase: E1B28_004078.
  Heme <=> Cytochrome c. Cytochrome c <=> Apocytochrome c + Heme (R02480, EC 4.4.1.17). Catalysed by cytochrome c heme-lyase: E1B28_002638 (66071714), E1B28_007672 (66076748).
  Heme <=> Heme O. Heme + H2O + trans,trans-Farnesyl diphosphate <=> Heme O + Diphosphate (R07411, EC 2.5.1.141). Catalysed by heme o synthase: E1B28_011341 (66080416).
  Heme O <=> Heme A. Heme O + H2O + 2 Acceptor <=> Heme A + 2 Reduced acceptor (R07412, EC 1.17.99.9). Catalysed by heme a synthase: E1B28_004601 (66073677).
  Heme <=> Biliverdin. Heme + 6 Reduced ferredoxin + 3 Oxygen + 6 H+ <=> Biliverdin + Fe2+ + CO + 6 Oxidized ferredoxin + 3 H2O (R11579, EC 1.14.15.20). Catalysed by heme oxygenase (biliverdin-producing, ferredoxin): E1B28_012194 (66081269).
  Hydroxyproline <=> L-1-Pyrroline-3-hydroxy-5-carboxylate. Hydroxyproline + NAD+ <=> L-1-Pyrroline-3-hydroxy-5-carboxylate + NADH + H+ (R03291, EC 1.5.1.2). Catalysed by pyrroline-5-carboxylate reductase: E1B28_008730.
  Hydroxyproline <=> L-1-Pyrroline-3-hydroxy-5-carboxylate. Hydroxyproline + NADP+ <=> L-1-Pyrroline-3-hydroxy-5-carboxylate + NADPH + H+ (R03293, EC 1.5.1.2). Catalysed by pyrroline-5-carboxylate reductase: E1B28_008730.
  alpha-D-Ribose 1-phosphate <=> D-Ribose 5-phosphate (R01057, EC 5.4.2.2). Catalysed by phosphoglucomutase: E1B28_007393.
  UMP <=> Uridine. UMP + H2O <=> Uridine + Orthophosphate (R00963, EC 3.1.3.5). Catalysed by 5'-nucleotidase: E1B28_005020, E1B28_008535.
  UMP <=> Uracil. UMP + Diphosphate <=> Uracil + 5-Phospho-alpha-D-ribose 1-diphosphate (R00966, EC 2.4.2.9). Catalysed by uracil phosphoribosyltransferase: FUR1 (66072867), E1B28_004489 (66073565).
  UMP <=> Uridine. UTP + Uridine <=> UDP + UMP (R00967). Catalysed by uridine kinase: E1B28_011223.
  UMP <=> Uridine. GTP + Uridine <=> GDP + UMP (R00968, EC 2.7.1.48). Catalysed by uridine kinase: E1B28_011223.
  UMP <=> Uridine. ITP + Uridine <=> IDP + UMP (R00970). Catalysed by uridine kinase: E1B28_011223.
  UMP <=> Uridine. dGTP + Uridine <=> dGDP + UMP (R01880). Catalysed by uridine kinase: E1B28_011223.
  UMP <=> Uridine. dTTP + Uridine <=> dTDP + UMP (R02097). Catalysed by uridine kinase: E1B28_011223.
  UMP <=> Uridine. dCTP + Uridine <=> dCDP + UMP (R02327). Catalysed by uridine kinase: E1B28_011223.
  UMP <=> Uridine. dUTP + Uridine <=> dUDP + UMP (R02332). Catalysed by uridine kinase: E1B28_011223.
  Riboflavin <=> FMN. FMN + H2O <=> Riboflavin + Orthophosphate (R00548, EC 3.1.3.2). Catalysed by acid phosphatase: E1B28_006345, E1B28_008269; low molecular weight phosphotyrosine protein phosphatase: E1B28_000898.
  Thiamin diphosphate <=> Thiamin triphosphate. Thiamin diphosphate + ADP <=> Thiamin triphosphate + AMP (R11319, EC 2.7.4.3). Catalysed by adenylate kinase: ADK1.
  1-Phosphatidyl-D-myo-inositol <=> Inositol 1-phosphate. 1-Phosphatidyl-D-myo-inositol + H2O <=> Inositol 1-phosphate + 1,2-Diacyl-sn-glycerol (R03332, EC 3.1.4.11, 4.6.1.13). Catalysed by 1-phosphatidylinositol phosphodiesterase: E1B28_002440 (66071516); phosphatidylinositol phospholipase C, delta: E1B28_007593; phosphatidylinositol phospholipase C, eta: E1B28_010567.
  Inositol 1-phosphate <=> myo-Inositol. Inositol 1-phosphate + H2O <=> myo-Inositol + Orthophosphate (R01185, EC 3.1.3.25). Catalysed by myo-inositol-1(or 4)-monophosphatase: E1B28_001737.
  myo-Inositol + CDP-diacylglycerol <=> 1-Phosphatidyl-D-myo-inositol. CDP-diacylglycerol + myo-Inositol <=> CMP + 1-Phosphatidyl-D-myo-inositol (R01802, EC 2.7.8.11). Catalysed by CDP-diacylglycerol--inositol 3-phosphatidyltransferase: E1B28_008694 (66077770).
  1-Phosphatidyl-D-myo-inositol <=> 1-Phosphatidyl-1D-myo-inositol 3-phosphate. ATP + 1-Phosphatidyl-D-myo-inositol <=> ADP + 1-Phosphatidyl-1D-myo-inositol 3-phosphate (R03362, EC 2.7.1.137). Catalysed by phosphatidylinositol 3-kinase: E1B28_008655 (66077731).
  1-Phosphatidyl-D-myo-inositol <=> 1-Phosphatidyl-1D-myo-inositol 3-phosphate. 1-Phosphatidyl-1D-myo-inositol 3-phosphate + H2O <=> 1-Phosphatidyl-D-myo-inositol + Orthophosphate (R03363, EC 3.1.3.67). Catalysed by phosphatidylinositol-3,4,5-trisphosphate 3-phosphatase and dual-specificity protein phosphatase PTEN: E1B28_008318 (66077394).
  1-Phosphatidyl-D-myo-inositol <=> 1-Phosphatidyl-1D-myo-inositol 4-phosphate. 1-Phosphatidyl-1D-myo-inositol 4-phosphate + H2O <=> 1-Phosphatidyl-D-myo-inositol + Orthophosphate (R11680, EC 3.1.3.-). Catalysed by phosphatidylinositol 4-phosphatase: E1B28_001380 (66070456); phosphatidylinositol 4-phosphatase: E1B28_008958 (66078034).
  1-Phosphatidyl-1D-myo-inositol 4-phosphate <=> 1-Phosphatidyl-D-myo-inositol 4,5-bisphosphate. 1-Phosphatidyl-D-myo-inositol 4,5-bisphosphate + H2O <=> 1-Phosphatidyl-1D-myo-inositol 4-phosphate + Orthophosphate (R04404, EC 3.1.3.36). Catalysed by inositol polyphosphate 5-phosphatase INPP5B/F: E1B28_006537 (66075613); synaptojanin: E1B28_004138 (66073214).
  (GlcN)1 (Ino(acyl)-P)1 (Man)4 (EtN)1 (P)1 <=> (GlcN)1 (Ino(acyl)-P)1 (Man)4 (EtN)2 (P)2. Phosphatidylethanolamine + G00140 <=> 1,2-Diacyl-sn-glycerol + G00141 (R05923, EC 2.7.-.-). Catalysed by GPI ethanolamine phosphate transferase 2/3 subunit F: E1B28_006710; GPI ethanolamine phosphate transferase 3 subunit O: E1B28_002418.
  (GlcN)1 (Ino(acyl)-P)1 (Man)4 (EtN)2 (P)2 <=> (GlcN)1 (Ino(acyl)-P)1 (Man)4 (EtN)3 (P)3. Phosphatidylethanolamine + G00141 <=> 1,2-Diacyl-sn-glycerol + G00151 (R05924, EC 2.7.-.-). Catalysed by GPI ethanolamine phosphate transferase 2/3 subunit F: E1B28_006710.
  Menaquinone <=> Menaquinol. Menaquinone + H+ + NADH <=> Menaquinol + NAD+ (R02964, EC 1.6.5.2). Catalysed by NAD(P)H dehydrogenase (quinone): PST2 (66071909).
  4-Hydroxybenzoate <=> Benzoate. Benzoate + [Reduced NADPH---hemoprotein reductase] + Oxygen <=> 4-Hydroxybenzoate + [Oxidized NADPH---hemoprotein reductase] + H2O (R01295, EC 1.14.14.92). Catalysed by benzoate 4-monooxygenase: E1B28_005038 (66074114).
  2-Polyprenyl-6-methoxyphenol <=> 2-Polyprenyl-6-methoxy-1,4-benzoquinone. 2-Polyprenyl-6-methoxyphenol + Oxygen <=> 2-Polyprenyl-6-methoxy-1,4-benzoquinone + H2O (R08773, EC 1.14.13.-). Catalysed by 4-hydroxy-3-polyprenylbenzoate 5-hydroxylase / 2-methoxy-6-polyprenylphenol 4-hydroxylase: E1B28_007265.
  2-Polyprenyl-6-methoxy-1,4-benzoquinone <=> 2-Polyprenyl-3-methyl-6-methoxy-1,4-benzoquinone. 2-Polyprenyl-6-methoxy-1,4-benzoquinone + S-Adenosyl-L-methionine <=> 2-Polyprenyl-3-methyl-6-methoxy-1,4-benzoquinone + S-Adenosyl-L-homocysteine (R08774). Catalysed by 2-methoxy-6-polyprenyl-1,4-benzoquinol methylase: E1B28_012525.
  L-Homocysteine <=> L-Methionine. S-Methyl-L-methionine + L-Homocysteine <=> 2 L-Methionine (R11063, EC 2.1.1.10). Catalysed by homocysteine S-methyltransferase: E1B28_000219 (66069295).
  Sucrose <=> D-Glucose + D-Fructose. Sucrose + H2O <=> D-Fructose + D-Glucose (R00801, EC 3.2.1.20). Catalysed by alpha-glucosidase: E1B28_002284 (66071360), E1B28_006078 (66075154), E1B28_009589 (66078665).
  alpha,alpha-Trehalose <=> D-Glucose. alpha,alpha-Trehalose + H2O <=> 2 D-Glucose (R00010, EC 3.2.1.28). Catalysed by alpha,alpha-trehalase: E1B28_011081 (66080156), E1B28_012833 (66081908).
  UDP-glucose <=> alpha,alpha'-Trehalose 6-phosphate. UDP-glucose + alpha-D-Glucose 6-phosphate <=> UDP + alpha,alpha'-Trehalose 6-phosphate (R02737, EC 2.4.1.15). Catalysed by trehalose 6-phosphate synthase: E1B28_011359 (66080434); trehalose 6-phosphate synthase/phosphatase: E1B28_005768 (66074844).
  alpha,alpha'-Trehalose 6-phosphate <=> alpha,alpha-Trehalose. alpha,alpha'-Trehalose 6-phosphate + H2O <=> alpha,alpha-Trehalose + Orthophosphate (R02778, EC 3.1.3.12). Catalysed by trehalose 6-phosphate synthase/phosphatase: E1B28_005768.
  Cellulose <=> Cellobiose. Cellulose + H2O <=> Cellulose + Cellobiose (R02886, EC 3.2.1.91). Catalysed by cellulose 1,4-beta-cellobiosidase: E1B28_002367 (66071443), E1B28_002368 (66071444), E1B28_002399 (66071475); cellulose 1,4-beta-cellobiosidase: CEL6C (66078274).
  Cellobiose <=> D-Glucose. Cellobiose + H2O <=> 2 D-Glucose (R00306, EC 3.2.1.21). Catalysed by beta-glucosidase: BGL1B_1, BGL1B_3; beta-glucosidase: E1B28_000625, E1B28_002228, E1B28_005331, E1B28_007049, E1B28_008580.
  Cellulose <=> Cellodextrin. Cellulose + H2O <=> Cellulose + Cellodextrin (R11307, EC 3.2.1.4). Catalysed by endoglucanase: E1B28_004491 (66073567), E1B28_009318 (66078394), E1B28_011210 (66080285), E1B28_011494 (66080569).
  Cellodextrin <=> Cellobiose. Cellodextrin + (n-2) H2O <=> (n-2) D-Glucose + Cellobiose (R02887, EC 3.2.1.21). Catalysed by beta-glucosidase: BGL1B_1, BGL1B_3; beta-glucosidase: E1B28_000625, E1B28_002228, E1B28_005331, E1B28_007049, E1B28_008580.
  Cellodextrin <=> Cellobiose (R11308, EC 3.2.1.4, 3.2.1.91). Catalysed by endoglucanase: E1B28_004491, E1B28_009318, E1B28_011210, E1B28_011494; cellulose 1,4-beta-cellobiosidase: E1B28_002367, E1B28_002368, E1B28_002399; cellulose 1,4-beta-cellobiosidase: CEL6C.
  UDP-glucose <=> 1,3-beta-D-Glucan. UDP-glucose + 1,3-beta-D-Glucan <=> UDP + 1,3-beta-D-Glucan (R03118, EC 2.4.1.34). Catalysed by 1,3-beta-glucan synthase: FKS1_1 (66075410), FKS1_2 (66077882).
  1,3-beta-D-Glucan <=> D-Glucose. 1,3-beta-D-Glucan + H2O <=> D-Glucose + 1,3-beta-D-Glucan (R00308, EC 3.2.1.58). Catalysed by glucan 1,3-beta-glucosidase: E1B28_002522 (66071598), E1B28_002902 (66071978), E1B28_004955 (66074031), E1B28_006305 (66075381), E1B28_010477 (66079553), E1B28_010539 (66079615), E1B28_011235 (66080310), E1B28_013387 (66082462).
  beta-D-Glucoside <=> D-Glucose. beta-D-Glucoside + H2O <=> D-Glucose + ROH (R03527, EC 3.2.1.21). Catalysed by beta-glucosidase: BGL1B_1, BGL1B_3; beta-glucosidase: E1B28_000625, E1B28_002228, E1B28_005331, E1B28_007049, E1B28_008580.
  D-Glucuronolactone <=> D-Glucarate. D-Glucuronolactone + NAD+ + 2 H2O <=> D-Glucarate + NADH + H+ (R02957, EC 1.2.1.3). Catalysed by aldehyde dehydrogenase (NAD+): E1B28_001181, E1B28_002155, E1B28_004448, E1B28_005261, E1B28_005280, E1B28_005282, E1B28_005629, E1B28_006037, E1B28_009454, E1B28_010616, E1B28_010618, E1B28_013156; aldehyde dehydrogenase family 7 member A1: E1B28_006610.
  L-Xylulose <=> L-Arabitol. L-Arabitol + NAD+ <=> L-Xylulose + NADH + H+ (R01903, EC 1.1.1.12). Catalysed by L-arabinitol 4-dehydrogenase: E1B28_007349 (66076425).
  O-Succinyl-L-homoserine <=> 2-Oxobutanoate. O-Succinyl-L-homoserine + H2O <=> 2-Oxobutanoate + Succinate + Ammonia (R00999, EC 2.5.1.48). Catalysed by cystathionine gamma-synthase: E1B28_005197, E1B28_006175.
  O-Succinyl-L-homoserine <=> L-Homocysteine. O-Succinyl-L-homoserine + Hydrogen sulfide <=> L-Homocysteine + Succinate (R01288, EC 2.5.1.48). Catalysed by cystathionine gamma-synthase: E1B28_005197, E1B28_006175.
  Indole-3-acetaldehyde <=> Indole-3-acetate. Indole-3-acetaldehyde + NAD+ + H2O <=> Indole-3-acetate + NADH + H+ (R02678, EC 1.2.1.3). Catalysed by aldehyde dehydrogenase (NAD+): E1B28_001181, E1B28_002155, E1B28_004448, E1B28_005261, E1B28_005280, E1B28_005282, E1B28_005629, E1B28_006037, E1B28_009454, E1B28_010616, E1B28_010618, E1B28_013156; aldehyde dehydrogenase family 7 member A1: E1B28_006610.
  (Indol-3-yl)acetamide <=> Indole-3-acetate. (Indol-3-yl)acetamide + H2O <=> Indole-3-acetate + Ammonia (R03096, EC 3.5.1.4). Catalysed by amidase: E1B28_000300, E1B28_000859, E1B28_005767, E1B28_006517.
  3-Indoleacetonitrile <=> Indole-3-acetate. 3-Indoleacetonitrile + 2 H2O <=> Indole-3-acetate + Ammonia (R03093, EC 3.5.5.1). Catalysed by nitrilase: E1B28_002226, E1B28_010491, E1B28_010562.
  L-Tryptophan <=> Indolepyruvate. L-Tryptophan + 2-Oxoglutarate <=> Indolepyruvate + L-Glutamate (R00684, EC 2.6.1.27). Catalysed by tryptophan aminotransferase: E1B28_009660 (66078736), E1B28_010878 (66079953), E1B28_010888 (66079963).
  3,4-Dihydroxyphenylacetaldehyde <=> 3,4-Dihydroxyphenylacetate. 3,4-Dihydroxyphenylacetaldehyde + NAD+ + H2O <=> 3,4-Dihydroxyphenylacetate + NADH + H+ (R03300, EC 1.2.1.5). Catalysed by aldehyde dehydrogenase (NAD(P)+): E1B28_009537.
  3,4-Dihydroxyphenylacetaldehyde <=> 3,4-Dihydroxyphenylacetate. 3,4-Dihydroxyphenylacetaldehyde + NADP+ + H2O <=> 3,4-Dihydroxyphenylacetate + NADPH + H+ (R03302, EC 1.2.1.5). Catalysed by aldehyde dehydrogenase (NAD(P)+): E1B28_009537.
  L-Formylkynurenine <=> Formylanthranilate. L-Formylkynurenine + H2O <=> Formylanthranilate + L-Alanine (R03936, EC 3.7.1.3). Catalysed by kynureninase: E1B28_008704.
  Anthranilate <=> L-Kynurenine. L-Kynurenine + H2O <=> Anthranilate + L-Alanine (R00987, EC 3.7.1.3). Catalysed by kynureninase: E1B28_008704.
  L-Kynurenine <=> 4-(2-Aminophenyl)-2,4-dioxobutanoate. L-Kynurenine + 2-Oxoglutarate <=> 4-(2-Aminophenyl)-2,4-dioxobutanoate + L-Glutamate (R01956, EC 2.6.1.7). Catalysed by kynurenine aminotransferase: E1B28_004480 (66073556).
  3-Hydroxyanthranilate <=> Cinnavalininate. 2 3-Hydroxyanthranilate + 4 Oxygen <=> Cinnavalininate + 2 Superoxide + 2 Hydrogen peroxide + 2 H+ (R02670, EC 1.11.1.6). Catalysed by catalase: E1B28_008451, E1B28_010309, E1B28_011409.
  Nicotinate D-ribonucleotide <=> Nicotinate. Nicotinate D-ribonucleotide + Diphosphate + ADP + Orthophosphate <=> Nicotinate + 5-Phospho-alpha-D-ribose 1-diphosphate + ATP + H2O + H+ (R01724, EC 6.3.4.21). Catalysed by nicotinate phosphoribosyltransferase: E1B28_011343 (66080418).
  Nicotinate D-ribonucleotide <=> Deamino-NAD+. Deamino-NAD+ + H2O <=> AMP + Nicotinate D-ribonucleotide (R03004, EC 3.6.1.22). Catalysed by NAD+ diphosphatase: E1B28_010213 (66079289), E1B28_010216 (66079292).
  Nicotinate D-ribonucleotide <=> Nicotinate D-ribonucleoside. Nicotinate D-ribonucleotide + H2O <=> Nicotinate D-ribonucleoside + Orthophosphate (R03346, EC 3.1.3.5, 3.1.3.-). Catalysed by 5'-nucleotidase: E1B28_005020, E1B28_008535; pyrimidine and pyridine-specific 5'-nucleotidase: E1B28_004257 (66073333).
  Nicotinate D-ribonucleoside <=> Nicotinate. Nicotinate D-ribonucleoside + Orthophosphate <=> Nicotinate + alpha-D-Ribose 1-phosphate + H+ (R02295, EC 2.4.2.1). Catalysed by purine-nucleoside phosphorylase: E1B28_006302.
  Nicotinate D-ribonucleotide <=> Nicotinate D-ribonucleoside. Nicotinate D-ribonucleotide + ADP <=> Nicotinate D-ribonucleoside + ATP (R03347, EC 2.7.1.173). Catalysed by nicotinamide/nicotinate riboside kinase: E1B28_005024 (66074100), E1B28_005222 (66074298), E1B28_010022 (66079098).
  NAD+ <=> NADP+. ATP + NAD+ <=> ADP + NADP+ (R00104, EC 2.7.1.23). Catalysed by NAD+ kinase: E1B28_009943 (66079019).
  NAD+ <=> Nicotinamide. NAD+ + Histone N6-acetyl-L-lysine + H2O <=> Nicotinamide + Histone-L-lysine + O-Acetyl-ADP-ribose + H+ (R10633, EC 2.3.1.286). Catalysed by NAD-dependent protein deacetylase SIR2: E1B28_003996 (66073072), E1B28_012115 (66081190); NAD-dependent protein deacetylase/lipoamidase sirtuin 4: E1B28_007308 (66076384).
  NAD+ <=> Nicotinamide. NAD+ + Protein N6-acetyl-L-lysine + H2O <=> Nicotinamide + Protein lysine + O-Acetyl-ADP-ribose + H+ (R10634, EC 2.3.1.286). Catalysed by NAD-dependent protein deacetylase SIR2: E1B28_003996, E1B28_012115; NAD-dependent protein deacetylase/lipoamidase sirtuin 4: E1B28_007308.
  NAD+ <=> NADP+. NADPH + NAD+ + H+ <=> NADP+ + NADH + H+ (R13176, EC 7.1.1.1). Catalysed by proton-translocating NAD(P)+ transhydrogenase: E1B28_008903 (66077979).
  dGDP <=> dGTP. dGTP + Pyruvate <=> dGDP + Phosphoenolpyruvate (R01858, EC 2.7.1.40). Catalysed by pyruvate kinase: E1B28_001043.
  dGDP <=> dGMP. ATP + dGMP <=> ADP + dGDP (R02090, EC 2.7.4.8). Catalysed by guanylate kinase: E1B28_007529.
  dCDP <=> dCMP. ATP + dCMP <=> ADP + dCDP (R01665, EC 2.7.4.14). Catalysed by UMP-CMP kinase: UCK1.
  Links Enzyme N6-(lipoyl)lysine + 4-Methyl-2-oxopentanoate and [Dihydrolipoyllysine-residue (2-methylpropanoyl)transferase] S-(3-methylbutanoyl)dihydrolipoyllysine. 4-Methyl-2-oxopentanoate + Enzyme N6-(lipoyl)lysine <=> [Dihydrolipoyllysine-residue (2-methylpropanoyl)transferase] S-(3-methylbutanoyl)dihydrolipoyllysine + CO2 (R01702, EC 1.2.4.4). Catalysed by 2-oxoisovalerate dehydrogenase E1 component subunit alpha: E1B28_012238; 2-oxoisovalerate dehydrogenase E1 component subunit beta: DIN4.
  1,4-beta-D-Mannan <=> D-Mannose. 1,4-beta-D-Mannan + (n-1) H2O <=> n D-Mannose (R01332, EC 3.2.1.78). Catalysed by mannan endo-1,4-beta-mannosidase: E1B28_001152 (66070228), E1B28_006232 (66075308), E1B28_008802 (66077878), E1B28_011914 (66080989).
  Formate <=> CO2. Formate + NAD+ <=> H+ + CO2 + NADH (R00519, EC 1.17.1.9). Catalysed by formate dehydrogenase: E1B28_000643 (66069719).
  4-Guanidinobutanamide <=> 4-Guanidinobutanoate. 4-Guanidinobutanamide + H2O <=> 4-Guanidinobutanoate + Ammonia (R03180, EC 3.5.1.4). Catalysed by amidase: E1B28_000300, E1B28_000859, E1B28_005767, E1B28_006517.
  D-Arginine <=> 5-Guanidino-2-oxopentanoate. D-Arginine + H2O + Oxygen <=> 5-Guanidino-2-oxopentanoate + Ammonia + Hydrogen peroxide (R02923, EC 1.4.3.3). Catalysed by D-amino-acid oxidase: E1B28_010899, E1B28_010900.
  Pyridoxal phosphate <=> Pyridoxamine phosphate. Pyridoxamine phosphate + H2O + Oxygen <=> Pyridoxal phosphate + Ammonia + Hydrogen peroxide (R00277, EC 1.4.3.5). Catalysed by pyridoxamine 5'-phosphate oxidase: E1B28_001802.
  Pyridoxamine phosphate <=> Pyridoxamine. ATP + Pyridoxamine <=> ADP + Pyridoxamine phosphate (R02493, EC 2.7.1.35). Catalysed by pyridoxine kinase: E1B28_005547.
  Pyridoxamine phosphate <=> Pyridoxamine. Pyridoxamine + Orthophosphate <=> Pyridoxamine phosphate + H2O (R02494, EC 3.1.3.74). Catalysed by pyridoxal phosphate phosphatase PHOSPHO2: E1B28_000655.
  D-Gluconic acid <=> D-Glucono-1,5-lactone. D-Glucono-1,5-lactone + H2O <=> D-Gluconic acid (R01519, EC 3.1.1.17). Catalysed by gluconolactonase: E1B28_005959, E1B28_010370.
  D-Gluconic acid <=> 6-Phospho-D-gluconate. ATP + D-Gluconic acid <=> ADP + 6-Phospho-D-gluconate (R01737, EC 2.7.1.12). Catalysed by gluconokinase: E1B28_000416 (66069492).
  2-Dehydro-3-deoxy-D-gluconate <=> (4S)-4,6-Dihydroxy-2,5-dioxohexanoate. 2-Dehydro-3-deoxy-D-gluconate + NAD+ <=> (4S)-4,6-Dihydroxy-2,5-dioxohexanoate + NADH + H+ (R01542, EC 1.1.1.127). Catalysed by 2-dehydro-3-deoxy-D-gluconate 5-dehydrogenase: E1B28_006154 (66075230).
  O-Phospho-L-serine <=> L-Cysteine. O-Phospho-L-serine + Hydrogen sulfide <=> L-Cysteine + Orthophosphate (R07274, EC 2.5.1.47). Catalysed by cysteine synthase: E1B28_000775, E1B28_011129.
  Thiamine <=> 5-(2-Hydroxyethyl)-4-methylthiazole + 4-Amino-5-hydroxymethyl-2-methylpyrimidine. Thiamine + H2O <=> 4-Amino-5-hydroxymethyl-2-methylpyrimidine + 5-(2-Hydroxyethyl)-4-methylthiazole + H+ (R02133, EC 3.5.99.2). Catalysed by hydroxymethylpyrimidine/phosphomethylpyrimidine kinase / thiaminase: E1B28_002337.
  4-Amino-5-aminomethyl-2-methylpyrimidine <=> 4-Amino-5-hydroxymethyl-2-methylpyrimidine. 4-Amino-5-aminomethyl-2-methylpyrimidine + H2O <=> 4-Amino-5-hydroxymethyl-2-methylpyrimidine + Ammonia (R09993, EC 3.5.99.2). Catalysed by hydroxymethylpyrimidine/phosphomethylpyrimidine kinase / thiaminase: E1B28_002337.
  Estrone <=> Estradiol-17beta. Estradiol-17beta + NAD+ <=> Estrone + NADH + H+ (R02352, EC 1.1.1.62). Catalysed by 17beta-estradiol 17-dehydrogenase / very-long-chain 3-oxoacyl-CoA reductase: E1B28_010041 (66079117).
  Estriol <=> 16alpha-Hydroxyestrone. Estriol + NAD+ <=> 16alpha-Hydroxyestrone + NADH + H+ (R04681, EC 1.1.1.62). Catalysed by 17beta-estradiol 17-dehydrogenase / very-long-chain 3-oxoacyl-CoA reductase: E1B28_010041.
  Estriol <=> 16alpha-Hydroxyestrone. Estriol + NADP+ <=> 16alpha-Hydroxyestrone + NADPH + H+ (R04682, EC 1.1.1.62). Catalysed by 17beta-estradiol 17-dehydrogenase / very-long-chain 3-oxoacyl-CoA reductase: E1B28_010041.
  Estrone <=> Estradiol-17beta. Estradiol-17beta + NADP+ <=> Estrone + NADPH + H+ (R02353, EC 1.1.1.62). Catalysed by 17beta-estradiol 17-dehydrogenase / very-long-chain 3-oxoacyl-CoA reductase: E1B28_010041.
  dTMP <=> dTDP. dTDP + H2O <=> dTMP + Orthophosphate (R02092, EC 3.6.1.5). Catalysed by Golgi apyrase: E1B28_009222.
  dTDP <=> dTTP. dTTP + H2O <=> dTDP + Orthophosphate (R02095, EC 3.6.1.5). Catalysed by Golgi apyrase: E1B28_009222.
  Thymidine <=> dTMP. dTMP + H2O <=> Thymidine + Orthophosphate (R01569, EC 3.1.3.5, 3.1.3.89). Catalysed by 5'-nucleotidase: E1B28_005020, E1B28_008535; 5'-deoxynucleotidase: E1B28_007134.
  Biotin <=> Biotinyl-5'-AMP. ATP + Biotin <=> Diphosphate + Biotinyl-5'-AMP (R01074, EC 6.3.4.10, 6.3.4.11, 6.3.4.15, 6.3.4.9). Catalysed by biotin---protein ligase: E1B28_006469 (66075545).
  Biotinyl-5'-AMP <=> Holo-[carboxylase]. Biotinyl-5'-AMP + Apo-[carboxylase] <=> AMP + Holo-[carboxylase] (R05145, EC 6.3.4.10, 6.3.4.11, 6.3.4.15, 6.3.4.9). Catalysed by biotin---protein ligase: E1B28_006469.
  Urea <=> Urea-1-carboxylate. ATP + Urea + HCO3- <=> ADP + Orthophosphate + Urea-1-carboxylate (R00774, EC 6.3.4.6). Catalysed by urea/guanidine carboxylase: E1B28_013232 (66082307).
  Urea <=> HCO3-. Urea + 2 H2O <=> HCO3- + 2 Ammonia (R13420, EC 3.5.1.5). Catalysed by urease: E1B28_011673 (66080748).
  HCO3- <=> CO2. HCO3- + H+ <=> CO2 + H2O (R10092, EC 4.2.1.1). Catalysed by carbonic anhydrase: E1B28_000143 (66069219), E1B28_000144 (66069220), E1B28_009044 (66078120), E1B28_011111 (66080186).
  Starch <=> alpha-D-Glucose. Starch + H2O <=> D-Glucose + Starch (R01790, EC 3.2.1.3). Catalysed by glucoamylase: E1B28_010051.
  Starch <=> Dextrin. Starch <=> Dextrin + Maltose (R02112, EC 3.2.1.1). Catalysed by alpha-amylase: E1B28_011247 (66080322).
  Maltodextrin <=> Maltose. Maltodextrin + H2O <=> Maltose (R11262, EC 3.2.1.1). Catalysed by alpha-amylase: E1B28_011247.
  Maltose <=> D-Glucose. Maltose + H2O <=> 2 D-Glucose (R00028, EC 3.2.1.20). Catalysed by alpha-glucosidase: E1B28_002284, E1B28_006078, E1B28_009589.
  Tetrahydrobiopterin <=> 7,8-Dihydrobiopterin. Tetrahydrobiopterin + NADP+ <=> 7,8-Dihydrobiopterin + NADPH + H+ (R11765, EC 1.5.1.3). Catalysed by dihydrofolate reductase: E1B28_001055.
  Naringenin <=> Naringenin 7-O-beta-D-glucoside. Naringenin 7-O-beta-D-glucoside + H2O <=> Naringenin + beta-D-Glucose (R13081, EC 3.2.1.21). Catalysed by beta-glucosidase: E1B28_000625, E1B28_002228, E1B28_005331, E1B28_007049, E1B28_008580.
  Tyramine <=> 4-Hydroxyphenylacetaldehyde. Tyramine + H2O + Oxygen <=> 4-Hydroxyphenylacetaldehyde + Ammonia + Hydrogen peroxide (R02382, EC 1.4.3.21). Catalysed by primary-amine oxidase: E1B28_004834, E1B28_011653.
  Very-long-chain acyl-CoA <=> Very-long-chain trans-2,3-dehydroacyl-CoA. Very-long-chain acyl-CoA + NADP+ <=> Very-long-chain trans-2,3-dehydroacyl-CoA + NADPH + H+ (R10828, EC 1.3.1.93). Catalysed by very-long-chain enoyl-CoA reductase: E1B28_010233 (66079309).
  1,3-Diaminopropane <=> 3-Aminopropanal. 1,3-Diaminopropane + Oxygen + H2O <=> 3-Aminopropanal + Ammonia + Hydrogen peroxide (R03139, EC 1.4.3.21). Catalysed by primary-amine oxidase: E1B28_004834, E1B28_011653.
  (S)-4-Hydroxymandelonitrile <=> Dhurrin. Dhurrin + H2O <=> (S)-4-Hydroxymandelonitrile + beta-D-Glucose (R10035, EC 3.2.1.21). Catalysed by beta-glucosidase: BGL1B_1, BGL1B_3; beta-glucosidase: E1B28_000625, E1B28_002228, E1B28_005331, E1B28_007049, E1B28_008580.
  Sphinganine <=> Sphinganine 1-phosphate. ATP + Sphinganine <=> ADP + Sphinganine 1-phosphate (R02976, EC 2.7.1.91). Catalysed by sphingosine kinase: E1B28_008854.
  Sphinganine 1-phosphate <=> Ethanolamine phosphate. Sphinganine 1-phosphate <=> Ethanolamine phosphate + Hexadecanal (R02464, EC 4.1.2.27). Catalysed by sphinganine-1-phosphate aldolase: E1B28_000391.
